Nitrogen metabolism in Faucicola osloensis
Subsystem of 34062.0 (lanl/friendlyNets), a genome-scale metabolic model of Faucicola osloensis. It holds 4 reactions and 5 genes.
The model file names no subsystems; reactions are grouped by the subsystem or pathway that their identifiers have in BiGG, VMH, KEGG or MetaCyc, so a group may be only a fragment of its pathway.

1. ammonium-hydroxide:NADP+ oxidoreductase (rxn00568_c0), EC 1.6.6.-, 1.7.1.15, 1.7.1.4
   Nitrite + 3 NADH + 5 H+ -> 2 H2O + 3 NAD + NH3  (cytosol)
   Genes: AXE82_RS09230 and (nirB or AXE82_RS09225) and nirD

2. carbonate hydro-lyase (carbon-dioxide-forming) (rxn00102_c0), EC 4.2.1.1
   H+ + H2CO3 <-> H2O + CO2  (cytosol)
   Genes: AXE82_RS03305

3. Nitrite reductase (NAD(P)H) (rxn00569_c0), EC 1.7.1.4
   3 NADPH + 5 H+ + Nitrite -> 2 H2O + 3 NADP + NH3  (cytosol)
   Genes: nirB or AXE82_RS09225 or nirD

4. carbamate hydro-lyase (rxn05064_c0), EC 3.5.1.110, 4.2.1.104
   2 H+ + Carbamate -> CO2 + NH3  (cytosol)